bin86.mdl (vicru93/Community-scale-metabolic-modelling-in-AD): Oxidative Phosphorylation
Organism: an organism or community that the file does not name
3 reactions and 2 genes.
The model file names no subsystems; reactions are grouped by the subsystem or pathway that their identifiers have in BiGG, VMH, KEGG or MetaCyc, so a group may be only a fragment of its pathway.

- NAD [cytosol] + 2.8 H+ [extracellular space] + 2-Demethylmenaquinol 8 [cytosol] => NADH [cytosol] + 3.8 H+ [cytosol] + 2-Demethylmenaquinone 8 [cytosol]. NADH dehydrogenase (demethylmenaquinone-8 & 2.8 protons) (EC 1.6.5.3), no gene assigned.
- Glycerol-3-phosphate + Menaquinone 8 => Glycerone-phosphate + Menaquinol 8 in the cytosol. glycerol-3-phosphate dehydrogenase (menaquinone-8) (EC 1.1.99.5), encoded by bin86.fa_assembly.RAST.CDS.1879 and bin86.fa_assembly.RAST.CDS.1879_mRNA.
- H+ + (CH3)3NO + Menaquinol 8 => (CH3)3N + H2O + Menaquinone 8 in the cytosol. Trimethylamine N-oxide reductase (menaquinol 8), no gene assigned.